D-Glutamine and D-glutamate metabolism in Caulobacter crescentus (strain ATCC 19089 / CB15)
Subsystem of Path2Models BMID000000141342, a genome-scale metabolic model of Caulobacter crescentus (strain ATCC 19089 / CB15). It holds 7 reactions and 15 genes.
The model assigns no subsystems; reactions are grouped by the KEGG pathway of their KEGG reaction, so a group may be only a fragment of its pathway. Arrows are two-way because the pipeline did not curate directions.

- H2O + L-glutamine zwitterion <=> NH4(+) + L-glutamate in the intracellular. L-Glutamine amidohydrolase (EC 1.4.1.13, 1.4.7.1, 3.5.1.2, 3.5.1.38, 4.3.3.6, 6.3.5.4, 6.3.5.5), encoded by CC_0276 or CC_1969 or CC_3130 or CC_3138 or MetaCyc_CC0276_MONOMER.
- H2O + NAD(+) + L-glutamate <=> H(+) + NADH(2-) + NH4(+) + 2-oxoglutarate in the intracellular. L-glutamate:NAD+ oxidoreductase (deaminating) (EC 1.4.1.2, 1.4.1.3, 1.4.1.4), encoded by CC_0088 or CC_1534 or CC_3606 or CC_3607.
- H2O + NADP(+) + L-glutamate <=> H(+) + NH4(+) + 2-oxoglutarate + NADPH in the intracellular. L-Glutamate:NADP+ oxidoreductase (deaminating) (EC 1.4.1.13, 1.4.1.2, 1.4.1.3, 1.4.1.4), encoded by CC_0088 or CC_1534 or CC_3606 or CC_3607.
- NH4(+) + D-glutamate <=> D-glutamine + H2O in the intracellular. D-Glutamine amidohydrolase (EC 3.5.1.2, 3.5.1.35, 3.5.1.38), encoded by CC_0276.
- L-glutamate <=> D-glutamate in the intracellular. glutamate racemase (EC 5.1.1.3), encoded by CC_3703 or MetaCyc_CC3703_MONOMER.
- H(+) + ADP + phosphate + UDP-N-acetylmuramoyl-L-alanyl-D-glutamate(4-) <=> UDP-N-acetylmuramoyl-L-alaninate(3-) + ATP + D-glutamate in the intracellular. UDP-N-acetylmuramoyl-L-alanine:D-glutamate ligase(ADP-forming) (EC 6.3.2.9), encoded by CC_2556 or MetaCyc_CC2556_MONOMER.
- H(+) + UDP-N-acetylmuramoyl-L-alaninate(3-) + ADP + phosphate <=> ATP + L-alanine zwitterion + UDP-N-acetyl-alpha-D-muramate in the intracellular. UDP-N-acetylmuramate:L-alanine ligase (ADP-forming) (EC 6.3.2.8), encoded by CC_2546 or MetaCyc_CC2546_MONOMER.